Pathway: Thiamine metabolism - Providencia stuartii ATCC 33672
KEGG pathway psx00730
Organism: Providencia stuartii ATCC 33672 (Prokaryotes > Bacteria > Enterobacteria > Providencia)
Derived from the reference map by orthology, which does not show that the pathway is active here.
Class: Metabolism > Metabolism of cofactors and vitamins

[Thiamine biosynthesis, prokaryotes, AIR (+ DXP/tyrosine) => TMP/TPP (module M00127, complete in this genome)]
1. Sulfur-carrier protein => Adenylyl-[sulfur-carrier protein]. Sulfur-carrier protein + ATP <=> Adenylyl-[sulfur-carrier protein] + Diphosphate (R07459, EC 2.7.7.73). Catalysed by sulfur carrier protein ThiS adenylyltransferase: DR96_1464.
2. Adenylyl-[sulfur-carrier protein] => Thiocarboxy-[sulfur-carrier protein]. [Enzyme]-S-sulfanylcysteine + Adenylyl-[sulfur-carrier protein] + Reduced acceptor <=> AMP + Thiocarboxy-[sulfur-carrier protein] + [Enzyme]-cysteine + Acceptor (R07461, EC 2.8.1.4). Catalysed by tRNA uracil 4-sulfurtransferase: thiI (DR96_1885).
3. New starting compound: L-Tyrosine => Iminoglycine. L-Tyrosine + S-Adenosyl-L-methionine + Reduced acceptor <=> Iminoglycine + 4-Cresol + 5'-Deoxyadenosine + L-Methionine + Acceptor (R10246, EC 4.1.99.19). Catalysed by 2-iminoacetate synthase: thiH (DR96_1461).
4. 1-Deoxy-D-xylulose 5-phosphate + Iminoglycine + Thiocarboxy-[sulfur-carrier protein] => 2-[(2R,5Z)-2-Carboxy-4-methylthiazol-5(2H)-ylidene]ethyl phosphate. 1-Deoxy-D-xylulose 5-phosphate + Iminoglycine + Thiocarboxy-[sulfur-carrier protein] <=> 2-[(2R,5Z)-2-Carboxy-4-methylthiazol-5(2H)-ylidene]ethyl phosphate + Sulfur-carrier protein + 2 H2O (R10247, EC 2.8.1.10). Catalysed by thiazole synthase: DR96_1462.
5. 2-[(2R,5Z)-2-Carboxy-4-methylthiazol-5(2H)-ylidene]ethyl phosphate => 2-(2-Carboxy-4-methylthiazol-5-yl)ethyl phosphate. Reaction R09977. No gene is listed for this step.
6. New starting compound: Aminoimidazole ribotide => 4-Amino-2-methyl-5-(phosphooxymethyl)pyrimidine. Aminoimidazole ribotide + S-Adenosyl-L-methionine <=> 4-Amino-2-methyl-5-(phosphooxymethyl)pyrimidine + 5'-Deoxyadenosine + L-Methionine + Formate + CO (R03472, EC 4.1.99.17). Catalysed by phosphomethylpyrimidine synthase: thiC (DR96_1466).
7. 4-Amino-2-methyl-5-(phosphooxymethyl)pyrimidine => 4-Amino-5-hydroxymethyl-2-methylpyrimidine diphosphate. ATP + 4-Amino-2-methyl-5-(phosphooxymethyl)pyrimidine <=> ADP + 4-Amino-5-hydroxymethyl-2-methylpyrimidine diphosphate (R04509, EC 2.7.4.7). Catalysed by hydroxymethylpyrimidine/phosphomethylpyrimidine kinase: thiD (DR96_3427).
8. 4-Amino-5-hydroxymethyl-2-methylpyrimidine diphosphate + 2-(2-Carboxy-4-methylthiazol-5-yl)ethyl phosphate => Thiamin monophosphate. 4-Amino-5-hydroxymethyl-2-methylpyrimidine diphosphate + 2-(2-Carboxy-4-methylthiazol-5-yl)ethyl phosphate <=> Thiamin monophosphate + Diphosphate + CO2 (R10712, EC 2.5.1.3). Catalysed by thiamine-phosphate pyrophosphorylase: thiE (DR96_1465).
9. Thiamin monophosphate => Thiamin diphosphate. ATP + Thiamin monophosphate <=> ADP + Thiamin diphosphate (R00617, EC 2.7.4.16). Catalysed by thiamine-monophosphate kinase: thiL (DR96_1881).

[Thiamine salvage pathway, HMP/HET => TMP (module M00899, complete in this genome)]
1. 5-(2-Hydroxyethyl)-4-methylthiazole => 4-Methyl-5-(2-phosphooxyethyl)thiazole. ATP + 5-(2-Hydroxyethyl)-4-methylthiazole <=> ADP + 4-Methyl-5-(2-phosphooxyethyl)thiazole (R04448, EC 2.7.1.50). Catalysed by hydroxyethylthiazole kinase: thiM (DR96_1066).
2. New starting compound: 4-Amino-5-hydroxymethyl-2-methylpyrimidine => 4-Amino-2-methyl-5-(phosphooxymethyl)pyrimidine. ATP + 4-Amino-5-hydroxymethyl-2-methylpyrimidine <=> ADP + 4-Amino-2-methyl-5-(phosphooxymethyl)pyrimidine (R03471, EC 2.7.1.49). Catalysed by hydroxymethylpyrimidine/phosphomethylpyrimidine kinase: thiD.
3. 4-Amino-2-methyl-5-(phosphooxymethyl)pyrimidine => 4-Amino-5-hydroxymethyl-2-methylpyrimidine diphosphate. Reaction R04509 (thiD), as in step 7 of module M00127.
4. 4-Amino-5-hydroxymethyl-2-methylpyrimidine diphosphate + 4-Methyl-5-(2-phosphooxyethyl)thiazole => Thiamin monophosphate. 4-Amino-5-hydroxymethyl-2-methylpyrimidine diphosphate + 4-Methyl-5-(2-phosphooxyethyl)thiazole <=> Diphosphate + Thiamin monophosphate (R03223, EC 2.5.1.3). Catalysed by thiamine-phosphate pyrophosphorylase: thiE.

[Further reactions]
* Thiamin monophosphate => Thiamine. Thiamin monophosphate + H2O <=> Thiamine + Orthophosphate (R02135, EC 3.1.3.1, 3.1.3.100). Catalysed by alkaline phosphatase: phoA (DR96_1677); ribosome biogenesis GTPase / thiamine phosphate phosphatase: rsgA (DR96_804).
* Thiamin diphosphate => Thiamin monophosphate. Thiamin diphosphate + H2O <=> Thiamin monophosphate + Orthophosphate (R00615, EC 3.6.1.-). Catalysed by ribosome biogenesis GTPase / thiamine phosphate phosphatase: rsgA.
* Thiamin diphosphate => Thiamin triphosphate. Thiamin diphosphate + ADP <=> Thiamin triphosphate + AMP (R11319, EC 2.7.4.3). Catalysed by adenylate kinase: adk (DR96_101).
* Thiamine => Thiamin monophosphate. ATP + Thiamine <=> ADP + Thiamin monophosphate (R02134, EC 2.7.1.89). Catalysed by thiamine kinase: DR96_3487.
* D-Glyceraldehyde 3-phosphate + Pyruvate => 1-Deoxy-D-xylulose 5-phosphate. Pyruvate + D-Glyceraldehyde 3-phosphate <=> 1-Deoxy-D-xylulose 5-phosphate + CO2 (R05636, EC 2.2.1.7). Catalysed by 1-deoxy-D-xylulose-5-phosphate synthase: dxs (DR96_1882).
* [Enzyme]-cysteine + L-Cysteine => [Enzyme]-S-sulfanylcysteine. [Enzyme]-cysteine + L-Cysteine <=> [Enzyme]-S-sulfanylcysteine + L-Alanine (R07460, EC 2.8.1.7). Catalysed by cysteine desulfurase: iscS (DR96_3775).

[Modules complete in this genome]
* Thiamine biosynthesis, prokaryotes, AIR (+ DXP/tyrosine) => TMP/TPP (M00127)
* Thiamine salvage pathway, HMP/HET => TMP (M00899)
